AGORA2 Lactobacillus delbrueckii subsp bulgaricus ND02: Vitamin B6 metabolism
Organism: Lactobacillus delbrueckii subsp bulgaricus ND02
9 reactions and 12 genes.
Reactions are grouped by the subsystem they have in other AGORA2 strains.

reaction | equation | compartment | EC | gene rule | PMID
Erythrose 4-phosphate dehydrogenase | D-Erythrose 4-phosphate + H2O + NAD+ <=> 4-Phospho-D-erythronate + 2 H+ + NADH | cytoplasm | 1.2.1.72 | 767455.3.572.peg | -
Erythronate 4-phosphate (4per) dehydrogenase | 4-Phospho-D-erythronate + NAD+ <=> H+ + NADH + 2-Oxo-3-hydroxy-4-phosphobutanoate | cytoplasm | 1.1.1.290 | 767455.3.1000_4.peg or 767455.3.932_4.peg | -
O-Phospho-4-hydroxy-L-threonine:2-oxoglutarate aminotransferase | L-glutamate + 2-Oxo-3-hydroxy-4-phosphobutanoate <=> 2-Oxoglutarate + O-Phospho-4-hydroxy-L-threonine | cytoplasm | 2.6.1.52 | 767455.3.933.peg | -
4-Hydroxy-L-threonine synthase | H2O + O-Phospho-4-hydroxy-L-threonine => 4-Hydroxy-L-threonine + phosphate | cytoplasm | 4.2.3.1 | LDBND_RS08400 or WP_013440062.1 | -
Pyridoxamine Kinase | ATP + Pyridoxamine => ADP + H+ + Pyridoxamine 5-phosphate | cytoplasm | 2.7.1.35 | LDBND_RS00135 or LDBND_RS08395 or WP_003615905.1 | -
Pyridoxamine 5-Phosphate Oxidase | H2O + O2 + Pyridoxamine 5-phosphate => Hydrogen peroxide + Ammonium + Pyridoxal 5-phosphate | cytoplasm | 1.4.3.5 | WP_002877735.1 or LDBND_RS07610 | -
Pyridoxal Kinase | ATP + Pyridoxal => ADP + H+ + Pyridoxal 5-phosphate | cytoplasm | 2.7.1.35 | 767455.3.25_11.peg | -
Pyridoxine Kinase | ATP + Pyridoxine => ADP + H+ + Pyridoxine 5-phosphate | cytoplasm | 2.7.1.35 | LDBND_RS00135 or WP_003615905.1 or LDBND_RS08395 | -
pyridoxine 5-phosphate oxidase (anaerboic | NAD+ + Pyridoxine 5-phosphate => H+ + NADH + Pyridoxal 5-phosphate | cytoplasm | 1.4.3.5 | - | -